AGORA2 Streptococcus pneumoniae GA16242: Pyrimidine synthesis
Organism: Streptococcus pneumoniae GA16242
22 reactions and 15 genes.

reaction | equation | compartment | EC | gene rule | PMID
Carbamoyl-Phosphate Synthase (Glutamine-Hydrolysing) | 2 ATP + L-glutamine + H2O + Bicarbonate => 2 ADP + Carbamoyl phosphate + L-glutamate + 2 H+ + phosphate | cytosol | 6.3.5.5 | 760780.3.1221_1.peg or 760780.3.1222_4.peg | -
aspartate carbamoyltransferase | L-aspartate + Carbamoyl phosphate => N-Carbamoyl-L-aspartate + H+ + phosphate | cytosol | 2.1.3.2 | 760780.3.1223_5.peg | -
Dihydroorotase | (S)-dihydroorotate + H2O <=> N-Carbamoyl-L-aspartate + H+ | cytosol | 3.5.2.3 | 760780.3.1114_6.peg | -
CTP Synthase (Glutamine) | ATP + L-glutamine + H2O + UTP => ADP + CTP + L-glutamate + 2 H+ + phosphate | cytosol | 6.3.4.2 | 760780.3.505_19.peg | -
Fumarate dependent DHORD | (S)-dihydroorotate + Fumarate => Orotate + Succinate | cytosol | 1.3.98.1 | 760780.3.749_9.peg | -
Orotidine-5-phosphate pyrophosphate phosphoribosyltransferase | Orotate + 5-Phospho-alpha-D-ribose 1-diphosphate => Orotidine 5-phosphate + Diphosphate | cytosol | 2.4.2.10 | 760780.3.686_13.peg | -
Orotidine-5-Phosphate Decarboxylase | H+ + Orotidine 5-phosphate => CO2 + UMP | cytosol | 4.1.1.23 | 760780.3.685_14.peg | -
Uridine Kinase (ATP:Uridine) | ATP + Uridine => ADP + H+ + UMP | cytosol | 2.7.1.213, 2.7.1.48 | SPAR39_RS08600 | -
cytidine kinase (dCTP:Cytidine) | Cytidine + dCTP => CMP + dCDP + H+ | cytosol | 2.7.1.48 | SPAR39_RS08600 | -
cytidine kinase (dUTP:Cytidine) | Cytidine + dUTP => CMP + dUDP + H+ | cytosol | 2.7.1.48 | SPAR39_RS08600 | -
cytidine kinase (dATP:Cytidine) | Cytidine + dATP => CMP + dADP + H+ | cytosol | 2.7.1.48 | SPAR39_RS08600 | -
cytidine kinase (dGTP:Cytidine) | Cytidine + dGTP => CMP + dGDP + H+ | cytosol | 2.7.1.48 | SPAR39_RS08600 | -
cytidine kinase (dTTP:Cytidine) | Cytidine + dTTP => CMP + dTDP + H+ | cytosol | 2.7.1.48 | SPAR39_RS08600 | -
uridine kinase (GTP:Uridine) | GTP + Uridine => GDP + H+ + UMP | cytosol | 2.7.1.48 | SPAR39_RS08600 | -
uridine kinase (ITP:Uridine) | ITP(3-) + Uridine => H+ + IDP(3-) + UMP | cytosol | 2.7.1.48 | SPAR39_RS08600 | -
uridine kinase (UTP:Uridine) | Uridine + UTP => H+ + UDP + UMP | cytosol | 2.7.1.48 | SPAR39_RS08600 | -
uridine kinase (dCTP:Uridine) | dCTP + Uridine => dCDP + H+ + UMP | cytosol | 2.7.1.48 | SPAR39_RS08600 | -
uridine kinase (dUTP:Uridine) | dUTP + Uridine => dUDP + H+ + UMP | cytosol | 2.7.1.48 | SPAR39_RS08600 | -
uridine kinase (dATP:Uridine) | dATP + Uridine => dADP + H+ + UMP | cytosol | 2.7.1.48 | SPAR39_RS08600 | -
uridine kinase (dGTP:Uridine) | dGTP + Uridine => dGDP + H+ + UMP | cytosol | 2.7.1.48 | SPAR39_RS08600 | -
uridine kinase (dTTP:Uridine) | dTTP + Uridine => dTDP + H+ + UMP | cytosol | 2.7.1.48 | SPAR39_RS08600 | -
yUMP synthetase | alpha-D-Ribose 5-phosphate + uracil <=> H2O + Pseudouridine 5-phosphate | cytosol | 4.2.1.70 | (SPAR39_RS10400 and SPAR39_RS08610) or (SPAR39_RS11670 and unknown genes and SPAR39_RS07485 and unknown gene and (SPAR39_RS04535 or SPAR39_RS06330)) | -